Transport, periplasmatic in Escherichia coli KTE57 (part 2 of 5)
Subsystem of AGORA2 Escherichia coli KTE57, a genome-scale metabolic model of Escherichia coli KTE57, version 2.01. It holds 1137 reactions.

212. Glucuronate transport in via proton symport N-(4-Hydroxyphenyl)Propanamide Glucuronide (AM5 Glucuronide), periplasmatic
   N-(4-Hydroxyphenyl)Propanamide Glucuronide (AM5 Glucuronide) [periplasm] + H+ [periplasm] => N-(4-Hydroxyphenyl)Propanamide Glucuronide (AM5 Glucuronide) [cytosol] + H+ [cytosol]

213. beta-glucuronidase reaction product export N-(4-Hydroxyphenyl)Propanamide (AM5), periplasmatic
   N-(4-Hydroxyphenyl)Propanamide (AM5) [cytosol] => N-(4-Hydroxyphenyl)Propanamide (AM5) [periplasm]

214. N-(4-Hydroxyphenyl)Propanamide (AM5) diffusion extracellular to periplasm
   N-(4-Hydroxyphenyl)Propanamide (AM5) [extracellular space] <=> N-(4-Hydroxyphenyl)Propanamide (AM5) [periplasm]

215. Desmethylnoralfentanil Glucuronide (AM6 Glucuronide) diffusion extracellular to periplasm
   Desmethylnoralfentanil Glucuronide (AM6 Glucuronide) [extracellular space] <=> Desmethylnoralfentanil Glucuronide (AM6 Glucuronide) [periplasm]

216. Glucuronate transport in via proton symport Desmethylnoralfentanil Glucuronide (AM6 Glucuronide), periplasmatic
   Desmethylnoralfentanil Glucuronide (AM6 Glucuronide) [periplasm] + H+ [periplasm] => Desmethylnoralfentanil Glucuronide (AM6 Glucuronide) [cytosol] + H+ [cytosol]

217. beta-glucuronidase reaction product export Desmethylnoralfentanil (AM6), periplasmatic
   Desmethylnoralfentanil (AM6) [cytosol] => Desmethylnoralfentanil (AM6) [periplasm]

218. Desmethylnoralfentanil (AM6) diffusion extracellular to periplasm
   Desmethylnoralfentanil (AM6) [extracellular space] <=> Desmethylnoralfentanil (AM6) [periplasm]

219. Carboxylamiodarone Glucuronide (M19) diffusion extracellular to periplasm
   Carboxylamiodarone Glucuronide (M19) [extracellular space] <=> Carboxylamiodarone Glucuronide (M19) [periplasm]

220. Glucuronate transport in via proton symport Carboxylamiodarone Glucuronide (M19), periplasmatic
   Carboxylamiodarone Glucuronide (M19) [periplasm] + H+ [periplasm] => Carboxylamiodarone Glucuronide (M19) [cytosol] + H+ [cytosol]

221. beta-glucuronidase reaction product export Carboxylamiodarone (M12), periplasmatic
   Carboxylamiodarone (M12) [cytosol] => Carboxylamiodarone (M12) [periplasm]

222. Carboxylamiodarone (M12) diffusion extracellular to periplasm
   Carboxylamiodarone (M12) [extracellular space] <=> Carboxylamiodarone (M12) [periplasm]

223. Amiodarone Glucuronide (M16) diffusion extracellular to periplasm
   Amiodarone Glucuronide (M16) [extracellular space] <=> Amiodarone Glucuronide (M16) [periplasm]

224. Glucuronate transport in via proton symport Amiodarone Glucuronide (M16), periplasmatic
   Amiodarone Glucuronide (M16) [periplasm] + H+ [periplasm] => Amiodarone Glucuronide (M16) [cytosol] + H+ [cytosol]

225. beta-glucuronidase reaction product export Amiodarone, periplasmatic
   Amiodarone [cytosol] => Amiodarone [periplasm]

226. Amiodarone diffusion extracellular to periplasm
   Amiodarone [extracellular space] <=> Amiodarone [periplasm]

227. Amantadine M6 Glucuronide diffusion extracellular to periplasm
   Amantadine M6 Glucuronide [extracellular space] <=> Amantadine M6 Glucuronide [periplasm]

228. Glucuronate transport in via proton symport Amantadine M6 Glucuronide, periplasmatic
   Amantadine M6 Glucuronide [periplasm] + H+ [periplasm] => Amantadine M6 Glucuronide [cytosol] + H+ [cytosol]

229. beta-glucuronidase reaction product export Oxidation Product Of M3 M6, periplasmatic
   Oxidation Product Of M3 M6 [cytosol] => Oxidation Product Of M3 M6 [periplasm]

230. Oxidation Product Of M3 M6 diffusion extracellular to periplasm
   Oxidation Product Of M3 M6 [extracellular space] <=> Oxidation Product Of M3 M6 [periplasm]

231. 4-Aminobenzoylglycine Glucuronide diffusion extracellular to periplasm
   4-Aminobenzoylglycine Glucuronide [extracellular space] <=> 4-Aminobenzoylglycine Glucuronide [periplasm]

232. Glucuronate transport in via proton symport 4-Aminobenzoylglycine Glucuronide, periplasmatic
   4-Aminobenzoylglycine Glucuronide [periplasm] + H+ [periplasm] => 4-Aminobenzoylglycine Glucuronide [cytosol] + H+ [cytosol]

233. beta-glucuronidase reaction product export 4-Aminobenzoylglycine, periplasmatic
   4-Aminobenzoylglycine [cytosol] => 4-Aminobenzoylglycine [periplasm]

234. 4-Aminobenzoylglycine diffusion extracellular to periplasm
   4-Aminobenzoylglycine [extracellular space] <=> 4-Aminobenzoylglycine [periplasm]

235. L-arabinose diffusion extracellular to periplasm
   L-arabinose [extracellular space] <=> L-arabinose [periplasm]

236. L-arabinose transport via ABC system, periplasmatic, EC 3.6.3.17
   L-arabinose [periplasm] + ATP [cytosol] + H2O [cytosol] => ADP [cytosol] + L-arabinose [cytosol] + H+ [cytosol] + phosphate [cytosol]

237. Arbutin diffusion extracellular to periplasm
   Arbutin [extracellular space] <=> Arbutin [periplasm]

238. arbutin transport via PEP:Pyr PTS, periplasmatic
   Arbutin [periplasm] + Phosphoenolpyruvate [cytosol] => Arbutin 6-phosphate [cytosol] + Pyruvate [cytosol]

239. L-arginine diffusion extracellular to periplasm
   L-arginine [extracellular space] <=> L-arginine [periplasm]

240. Y+Lat2 Utilized Transport, periplasmatic
   L-arginine [periplasm] + Ornithine [cytosol] <=> L-arginine [cytosol] + Ornithine [periplasm]

241. ornithine transport via ABC system, periplasmatic, EC 3.6.3.21
   ATP [cytosol] + H2O [cytosol] + Ornithine [periplasm] => ADP [cytosol] + H+ [cytosol] + Ornithine [cytosol] + phosphate [cytosol]

242. putrescine/ornithine antiporter, periplasmatic
   Ornithine [cytosol] + Putrescine [periplasm] <=> Ornithine [periplasm] + Putrescine [cytosol]

243. Ornithine diffusion extracellular to periplasm
   Ornithine [extracellular space] <=> Ornithine [periplasm]

244. putrescine excretion (cytosol to extracellular), periplasmatic
   Putrescine [cytosol] => Putrescine [periplasm]

245. Putrescine-ABC transport, periplasmatic, EC 3.6.3.31
   ATP [cytosol] + H2O [cytosol] + Putrescine [periplasm] => ADP [cytosol] + H+ [cytosol] + phosphate [cytosol] + Putrescine [cytosol]

246. putrescine transport in via proton symport, periplasmatic
   H+ [periplasm] + Putrescine [periplasm] => H+ [cytosol] + Putrescine [cytosol]

247. Putrescine diffusion extracellular to periplasm
   Putrescine [extracellular space] <=> Putrescine [periplasm]

248. L-asparagine diffusion extracellular to periplasm
   L-asparagine [extracellular space] <=> L-asparagine [periplasm]

249. L-asparagine reversible transport via proton symport, periplasmatic
   L-asparagine [periplasm] + H+ [periplasm] <=> L-asparagine [cytosol] + H+ [cytosol]

250. L-aspartate diffusion extracellular to periplasm
   L-aspartate [extracellular space] <=> L-aspartate [periplasm]

251. L-aspartate transport via ABC system, periplasmatic, EC 3.6.3.21
   L-aspartate [periplasm] + ATP [cytosol] + H2O [cytosol] => ADP [cytosol] + L-aspartate [cytosol] + H+ [cytosol] + phosphate [cytosol]

252. Aspartate transport via proton symport (2 H) irreversible, periplasmatic
   L-aspartate [periplasm] + 2 H+ [periplasm] => L-aspartate [cytosol] + 2 H+ [cytosol]

253. L-asparate transport via proton symport (3 H), periplasmatic
   L-aspartate [periplasm] + 3 H+ [periplasm] => L-aspartate [cytosol] + 3 H+ [cytosol]

254. beta-glucuronidase reaction product export atorvastatin-acid, periplasmatic
   atorvastatin-acid [cytosol] => atorvastatin-acid [periplasm]

255. atorvastatin-acid diffusion extracellular to periplasm
   atorvastatin-acid [extracellular space] <=> atorvastatin-acid [periplasm]

256. atorvastatin-acyl-glucuronide / G2 diffusion extracellular to periplasm
   atorvastatin-acyl-glucuronide / G2 [extracellular space] <=> atorvastatin-acyl-glucuronide / G2 [periplasm]

257. Glucuronate transport in via proton symport atorvastatin-acyl-glucuronide / G2, periplasmatic
   atorvastatin-acyl-glucuronide / G2 [periplasm] + H+ [periplasm] => atorvastatin-acyl-glucuronide / G2 [cytosol] + H+ [cytosol]

258. atorvastatin-ether-glucuronide -G1 diffusion extracellular to periplasm
   atorvastatin-ether-glucuronide -G1 [extracellular space] <=> atorvastatin-ether-glucuronide -G1 [periplasm]

259. Glucuronate transport in via proton symport atorvastatin-ether-glucuronide -G1, periplasmatic
   atorvastatin-ether-glucuronide -G1 [periplasm] + H+ [periplasm] => atorvastatin-ether-glucuronide -G1 [cytosol] + H+ [cytosol]

260. atorvastatin-lactone-ether-glucuronide / G3 diffusion extracellular to periplasm
   atorvastatin-lactone-ether-glucuronide / G3 [extracellular space] <=> atorvastatin-lactone-ether-glucuronide / G3 [periplasm]

261. Glucuronate transport in via proton symport atorvastatin-lactone-ether-glucuronide / G3, periplasmatic
   atorvastatin-lactone-ether-glucuronide / G3 [periplasm] + H+ [periplasm] => atorvastatin-lactone-ether-glucuronide / G3 [cytosol] + H+ [cytosol]

262. beta-glucuronidase reaction product export atorvastatin-lactone, periplasmatic
   atorvastatin-lactone [cytosol] => atorvastatin-lactone [periplasm]

263. atorvastatin-lactone diffusion extracellular to periplasm
   atorvastatin-lactone [extracellular space] <=> atorvastatin-lactone [periplasm]

264. Bis-(P-Hydroxy-Phenyl)-Pyridyl-2-Methane Glucuronide diffusion extracellular to periplasm
   Bis-(P-Hydroxy-Phenyl)-Pyridyl-2-Methane Glucuronide [extracellular space] <=> Bis-(P-Hydroxy-Phenyl)-Pyridyl-2-Methane Glucuronide [periplasm]

265. Glucuronate transport in via proton symport Bis-(P-Hydroxy-Phenyl)-Pyridyl-2-Methane Glucuronide, periplasmatic
   Bis-(P-Hydroxy-Phenyl)-Pyridyl-2-Methane Glucuronide [periplasm] + H+ [periplasm] => Bis-(P-Hydroxy-Phenyl)-Pyridyl-2-Methane Glucuronide [cytosol] + H+ [cytosol]

266. beta-glucuronidase reaction product export (Bis-(P-Hydroxyphenyl)-Pyridyl-2-Methane, periplasmatic
   (Bis-(P-Hydroxyphenyl)-Pyridyl-2-Methane [cytosol] => (Bis-(P-Hydroxyphenyl)-Pyridyl-2-Methane [periplasm]

267. (Bis-(P-Hydroxyphenyl)-Pyridyl-2-Methane diffusion extracellular to periplasm
   (Bis-(P-Hydroxyphenyl)-Pyridyl-2-Methane [extracellular space] <=> (Bis-(P-Hydroxyphenyl)-Pyridyl-2-Methane [periplasm]

268. beta-glucuronidase reaction product export BILR 355, periplasmatic
   BILR 355 [cytosol] => BILR 355 [periplasm]

269. BILR 355 diffusion extracellular to periplasm
   BILR 355 [extracellular space] <=> BILR 355 [periplasm]

270. BILR M10 diffusion extracellular to periplasm
   BILR M10 [extracellular space] <=> BILR M10 [periplasm]

271. Glucuronate transport in via proton symport BILR M10, periplasmatic
   BILR M10 [periplasm] + H+ [periplasm] => BILR M10 [cytosol] + H+ [cytosol]

272. BILR M12 diffusion extracellular to periplasm
   BILR M12 [extracellular space] <=> BILR M12 [periplasm]

273. Glucuronate transport in via proton symport BILR M12, periplasmatic
   BILR M12 [periplasm] + H+ [periplasm] => BILR M12 [cytosol] + H+ [cytosol]

274. beta-glucuronidase reaction product export BILR M14, periplasmatic
   BILR M14 [cytosol] => BILR M14 [periplasm]

275. BILR M14 diffusion extracellular to periplasm
   BILR M14 [extracellular space] <=> BILR M14 [periplasm]

276. BILR M15 diffusion extracellular to periplasm
   BILR M15 [extracellular space] <=> BILR M15 [periplasm]

277. Glucuronate transport in via proton symport BILR M15, periplasmatic
   BILR M15 [periplasm] + H+ [periplasm] => BILR M15 [cytosol] + H+ [cytosol]

278. BILR M16 diffusion extracellular to periplasm
   BILR M16 [extracellular space] <=> BILR M16 [periplasm]

279. Glucuronate transport in via proton symport BILR M16, periplasmatic
   BILR M16 [periplasm] + H+ [periplasm] => BILR M16 [cytosol] + H+ [cytosol]

280. beta-glucuronidase reaction product export BILR M7, periplasmatic
   BILR M7 [cytosol] => BILR M7 [periplasm]

281. BILR M7 diffusion extracellular to periplasm
   BILR M7 [extracellular space] <=> BILR M7 [periplasm]

282. Bosentan Glucuronide diffusion extracellular to periplasm
   Bosentan Glucuronide [extracellular space] <=> Bosentan Glucuronide [periplasm]

283. Glucuronate transport in via proton symport Bosentan Glucuronide, periplasmatic
   Bosentan Glucuronide [periplasm] + H+ [periplasm] => Bosentan Glucuronide [cytosol] + H+ [cytosol]

284. beta-glucuronidase reaction product export Bosentan, periplasmatic
   Bosentan [cytosol] => Bosentan [periplasm]

285. Bosentan diffusion extracellular to periplasm
   Bosentan [extracellular space] <=> Bosentan [periplasm]

286. Biotin diffusion extracellular to periplasm
   Biotin [extracellular space] <=> Biotin [periplasm]

287. Biotin uptake via permease (reversible), periplasmatic
   Biotin [periplasm] <=> Biotin [cytosol]

288. butanesulfonate diffusion extracellular to periplasm
   butanesulfonate [extracellular space] <=> butanesulfonate [periplasm]

289. butanesulfonate transport via ABC system, periplasmatic
   ATP [cytosol] + butanesulfonate [periplasm] + H2O [cytosol] => ADP [cytosol] + butanesulfonate [cytosol] + H+ [cytosol] + phosphate [cytosol]

290. butyrate diffusion extracellular to periplasm
   Butyrate [extracellular space] <=> Butyrate [periplasm]

291. Butyrate Transport via Proton Symport, Reversible, periplasmatic
   Butyrate [periplasm] + H+ [periplasm] <=> Butyrate [cytosol] + H+ [cytosol]

292. Benzamide transport via proton symport, periplasm
   Benzamide [periplasm] + H+ [periplasm] <=> Benzamide [cytosol] + H+ [cytosol]

293. Benzoic Acid Glucuronide diffusion extracellular to periplasm
   Benzoic Acid Glucuronide [extracellular space] <=> Benzoic Acid Glucuronide [periplasm]

294. Glucuronate transport in via proton symport Benzoic Acid Glucuronide, periplasmatic
   Benzoic Acid Glucuronide [periplasm] + H+ [periplasm] => Benzoic Acid Glucuronide [cytosol] + H+ [cytosol]

295. beta-glucuronidase reaction product export Benzoate, periplasmatic
   benzoate [cytosol] => benzoate [periplasm]

296. benzoate diffusion extracellular to periplasm
   benzoate [extracellular space] <=> benzoate [periplasm]

297. chenodeoxycholate diffusion extracellular to periplasm
   chenodeoxycholate [extracellular space] <=> chenodeoxycholate [periplasm]

298. Bile acid transport, chenodeoxycholate, periplasmatic
   chenodeoxycholate [periplasm] + H+ [periplasm] <=> chenodeoxycholate [cytosol] + H+ [cytosol]

299. calcium(2+) diffusion extracellular to periplasm, EC 3.6.3.8
   calcium(2+) [extracellular space] <=> calcium(2+) [periplasm]

300. Calcium transport via proton antiport, irreversible, periplasmatic
   calcium(2+) [periplasm] + H+ [cytosol] => calcium(2+) [cytosol] + H+ [periplasm]

301. S-carboxy ibuprofen glucuronide diffusion extracellular to periplasm
   S-carboxy ibuprofen glucuronide [extracellular space] <=> S-carboxy ibuprofen glucuronide [periplasm]

302. Glucuronate transport in via proton symport (in),S-carboxy ibuprofen glucuronide, periplasmatic
   S-carboxy ibuprofen glucuronide [periplasm] + H+ [periplasm] => S-carboxy ibuprofen glucuronide [cytosol] + H+ [cytosol]

303. beta-glucuronidase reaction product export,S-carboxy ibuprofen, periplasmatic
   S-carboxy ibuprofen [cytosol] => S-carboxy ibuprofen [periplasm]

304. S-carboxy ibuprofen diffusion extracellular to periplasm
   S-carboxy ibuprofen [extracellular space] <=> S-carboxy ibuprofen [periplasm]

305. Cob(I)alamin diffusion extracellular to periplasm
   Cob(I)alamin [extracellular space] <=> Cob(I)alamin [periplasm]

306. Cob(1)alamin transport via ABC system, periplasmatic, EC 3.6.3.33
   ATP [cytosol] + Cob(I)alamin [periplasm] + H2O [cytosol] => ADP [cytosol] + Cob(I)alamin [cytosol] + H+ [cytosol] + phosphate [cytosol]

307. Cobalamin secretion, periplasmatic
   Cob(I)alamin [cytosol] => Cob(I)alamin [periplasm]

308. Cob(II)alamin diffusion extracellular to periplasm
   Cob(II)alamin [extracellular space] <=> Cob(II)alamin [periplasm]

309. Cob(II)alamin transport via ABC system, periplasmatic
   ATP [cytosol] + Cob(II)alamin [periplasm] + H2O [cytosol] => ADP [cytosol] + Cob(II)alamin [cytosol] + H+ [cytosol] + phosphate [cytosol]

310. Carbamazepine Glucuronide diffusion extracellular to periplasm
   Carbamazepine Glucuronide [extracellular space] <=> Carbamazepine Glucuronide [periplasm]

311. Glucuronate transport in via proton symport Carbamazepine Glucuronide, periplasmatic
   Carbamazepine Glucuronide [periplasm] + H+ [periplasm] => Carbamazepine Glucuronide [cytosol] + H+ [cytosol]

312. beta-glucuronidase reaction product export Carbamazepine, periplasmatic
   Carbamazepine [cytosol] => Carbamazepine [periplasm]

313. Carbamazepine diffusion extracellular to periplasm
   Carbamazepine [extracellular space] <=> Carbamazepine [periplasm]

314. cadmium transport out via ABC system, periplasmatic
   ATP [cytosol] + Cadmium [cytosol] + H2O [cytosol] => ADP [cytosol] + Cadmium [periplasm] + H+ [cytosol] + phosphate [cytosol]

315. Cadmium diffusion extracellular to periplasm
   Cadmium [extracellular space] <=> Cadmium [periplasm]

316. CD6168 Glucuronide diffusion extracellular to periplasm
   CD6168 Glucuronide [extracellular space] <=> CD6168 Glucuronide [periplasm]

317. Glucuronate transport in via proton symport CD6168 Glucuronide, periplasmatic
   CD6168 Glucuronide [periplasm] + H+ [periplasm] => CD6168 Glucuronide [cytosol] + H+ [cytosol]

318. beta-glucuronidase reaction product export CD6168, periplasmatic
   CD6168 [cytosol] => CD6168 [periplasm]

319. CD6168 diffusion extracellular to periplasm
   CD6168 [extracellular space] <=> CD6168 [periplasm]

320. cellobiose diffusion extracellular to periplasm
   cellobiose [extracellular space] <=> cellobiose [periplasm]

321. cellobiose transport via PEPPyr PTS, periplasmatic
   cellobiose [periplasm] + Phosphoenolpyruvate [cytosol] => 6-Phospho-beta-D-glucosyl-(1,4)-D-glucose [cytosol] + Pyruvate [cytosol]

322. L-cysteinylglycine diffusion extracellular to periplasm
   L-cysteinylglycine [extracellular space] <=> L-cysteinylglycine [periplasm]

323. L-cysteinylglycine transport via ABC system, periplasmatic
   ATP [cytosol] + L-cysteinylglycine [periplasm] + H2O [cytosol] => ADP [cytosol] + L-cysteinylglycine [cytosol] + H+ [cytosol] + phosphate [cytosol]

324. Chloramphenicol 3-Glucuronide diffusion extracellular to periplasm
   Chloramphenicol 3-Glucuronide [extracellular space] <=> Chloramphenicol 3-Glucuronide [periplasm]

325. Glucuronate transport in via proton symport Chloramphenicol 3-Glucuronide, periplasmatic
   Chloramphenicol 3-Glucuronide [periplasm] + H+ [periplasm] => Chloramphenicol 3-Glucuronide [cytosol] + H+ [cytosol]

326. beta-glucuronidase reaction product export Chloramphenicol, periplasmatic
   Chloramphenicol [cytosol] => Chloramphenicol [periplasm]

327. Chloramphenicol diffusion extracellular to periplasm
   Chloramphenicol [extracellular space] <=> Chloramphenicol [periplasm]

328. Cholate diffusion extracellular to periplasm
   Cholate [extracellular space] <=> Cholate [periplasm]

329. Bile acid transport, cholate, periplasmatic
   Cholate [periplasm] + H+ [periplasm] <=> Cholate [cytosol] + H+ [cytosol]

330. Choline diffusion extracellular to periplasm
   Choline [extracellular space] <=> Choline [periplasm]

331. choline transport via proton symport, reversible, periplasmatic
   Choline [periplasm] + H+ [periplasm] <=> Choline [cytosol] + H+ [cytosol]

332. Citrate diffusion extracellular to periplasm
   Citrate [extracellular space] <=> Citrate [periplasm]

333. Citrate transport via succinate antiport, periplasmatic
   Citrate [periplasm] + Succinate [cytosol] <=> Citrate [cytosol] + Succinate [periplasm]

334. succinate transport via proton symport (2 H), periplasmatic
   2 H+ [periplasm] + Succinate [periplasm] => 2 H+ [cytosol] + Succinate [cytosol]

335. Succinate transport via diffusion, periplasmatic
   Succinate [cytosol] <=> Succinate [periplasm]

336. Succintate transport via proton symport (3 H), periplasmatic
   3 H+ [periplasm] + Succinate [periplasm] => 3 H+ [cytosol] + Succinate [cytosol]

337. Succinate diffusion extracellular to periplasm
   Succinate [extracellular space] <=> Succinate [periplasm]

338. Carboxycelecoxib Glucuronide diffusion extracellular to periplasm
   Carboxycelecoxib Glucuronide [extracellular space] <=> Carboxycelecoxib Glucuronide [periplasm]

339. Glucuronate transport in via proton symport Carboxycelecoxib Glucuronide, periplasmatic
   Carboxycelecoxib Glucuronide [periplasm] + H+ [periplasm] => Carboxycelecoxib Glucuronide [cytosol] + H+ [cytosol]

340. beta-glucuronidase reaction product export Carboxycelecoxib, periplasmatic
   Carboxycelecoxib [cytosol] => Carboxycelecoxib [periplasm]

341. Carboxycelecoxib diffusion extracellular to periplasm
   Carboxycelecoxib [extracellular space] <=> Carboxycelecoxib [periplasm]

342. Celecoxib Glucuronide diffusion extracellular to periplasm
   Celecoxib Glucuronide [extracellular space] <=> Celecoxib Glucuronide [periplasm]

343. Glucuronate transport in via proton symport Celecoxib Glucuronide, periplasmatic
   Celecoxib Glucuronide [periplasm] + H+ [periplasm] => Celecoxib Glucuronide [cytosol] + H+ [cytosol]

344. beta-glucuronidase reaction product export Celecoxib, periplasmatic
   Celecoxib [cytosol] => Celecoxib [periplasm]

345. Celecoxib diffusion extracellular to periplasm
   Celecoxib [extracellular space] <=> Celecoxib [periplasm]

346. beta-glucuronidase reaction product export Clopidogrel Carboxylic Acid, periplasmatic
   Clopidogrel Carboxylic Acid [cytosol] => Clopidogrel Carboxylic Acid [periplasm]

347. Clopidogrel Carboxylic Acid diffusion extracellular to periplasm
   Clopidogrel Carboxylic Acid [extracellular space] <=> Clopidogrel Carboxylic Acid [periplasm]

348. Clopidogrel Acyl-Beta-D-Glucuronide diffusion extracellular to periplasm
   Clopidogrel Acyl-Beta-D-Glucuronide [extracellular space] <=> Clopidogrel Acyl-Beta-D-Glucuronide [periplasm]

349. Glucuronate transport in via proton symport Clopidogrel Acyl-Beta-D-Glucuronide, periplasmatic
   Clopidogrel Acyl-Beta-D-Glucuronide [periplasm] + H+ [periplasm] => Clopidogrel Acyl-Beta-D-Glucuronide [cytosol] + H+ [cytosol]

350. Chloride diffusion extracellular to periplasm
   Chloride [extracellular space] <=> Chloride [periplasm]

351. Major Facilitator(MFS) TCDB:2.A.1.14.6, periplasmatic
   Chloride [periplasm] <=> Chloride [cytosol]

352. carbon dioxide diffusion extracellular to periplasm
   CO2 [extracellular space] <=> CO2 [periplasm]

353. CO2 Transporter via Diffusion, periplasmatic
   CO2 [periplasm] <=> CO2 [cytosol]

354. Co2+ diffusion extracellular to periplasm
   Co2+ [extracellular space] <=> Co2+ [periplasm]

355. cobalt transport in/out via permease (no H+), periplasmatic
   Co2+ [cytosol] <=> Co2+ [periplasm]

356. L-Carnitine diffusion extracellular to periplasm
   L-Carnitine [extracellular space] <=> L-Carnitine [periplasm]

357. Carnitine/butyrobetaine antiporter, periplasmatic
   L-Carnitine [periplasm] + gamma-butyrobetaine [cytosol] <=> L-Carnitine [cytosol] + gamma-butyrobetaine [periplasm]

358. gamma-butyrobetaine diffusion extracellular to periplasm
   gamma-butyrobetaine [extracellular space] <=> gamma-butyrobetaine [periplasm]

359. beta-glucuronidase reaction product export cerivastatin-M1, periplasmatic
   cerivastatin-M1 [cytosol] => cerivastatin-M1 [periplasm]

360. cerivastatin-M1 diffusion extracellular to periplasm
   cerivastatin-M1 [extracellular space] <=> cerivastatin-M1 [periplasm]

361. beta-glucuronidase reaction product export cerivastatin-M23, periplasmatic
   cerivastatin-M23 [cytosol] => cerivastatin-M23 [periplasm]

362. cerivastatin-M23 diffusion extracellular to periplasm
   cerivastatin-M23 [extracellular space] <=> cerivastatin-M23 [periplasm]

363. cytosine diffusion extracellular to periplasm
   cytosine [extracellular space] <=> cytosine [periplasm]

364. cytosine transport in via proton symport, periplasmatic
   cytosine [periplasm] + H+ [periplasm] => cytosine [cytosol] + H+ [cytosol]

365. crotonobetaine diffusion extracellular to periplasm
   crotonobetaine [extracellular space] <=> crotonobetaine [periplasm]

366. Crotonobetaine transport, periplasmatic
   crotonobetaine [cytosol] => crotonobetaine [periplasm]

367. Cu2+ diffusion extracellular to periplasm
   Cu2+ [extracellular space] <=> Cu2+ [periplasm]

368. Copper transport via ABC system, periplasmatic
   ATP [cytosol] + Cu2+ [periplasm] + H2O [cytosol] => ADP [cytosol] + Cu2+ [cytosol] + H+ [cytosol] + phosphate [cytosol]

369. Copper export via ATPase, periplasmatic
   ATP [cytosol] + Cu2+ [cytosol] + H2O [cytosol] => ADP [cytosol] + Cu2+ [periplasm] + H+ [cytosol] + phosphate [cytosol]

370. cerivastatin-M1-glucuronide diffusion extracellular to periplasm
   cerivastatin-M1-glucuronide [extracellular space] <=> cerivastatin-M1-glucuronide [periplasm]

371. Glucuronate transport in via proton symport cerivastatin-M1-glucuronide, periplasmatic
   cerivastatin-M1-glucuronide [periplasm] + H+ [periplasm] => cerivastatin-M1-glucuronide [cytosol] + H+ [cytosol]

372. cerivastatin-M23-glucuronide diffusion extracellular to periplasm
   cerivastatin-M23-glucuronide [extracellular space] <=> cerivastatin-M23-glucuronide [periplasm]

373. Glucuronate transport in via proton symport cerivastatin-M23-glucuronide, periplasmatic
   cerivastatin-M23-glucuronide [periplasm] + H+ [periplasm] => cerivastatin-M23-glucuronide [cytosol] + H+ [cytosol]

374. Cytidine diffusion extracellular to periplasm
   Cytidine [extracellular space] <=> Cytidine [periplasm]

375. Cytidine Transport in via Proton Symport, Reversible, periplasmatic
   Cytidine [periplasm] + H+ [periplasm] <=> Cytidine [cytosol] + H+ [cytosol]

376. Deaminated Amiodarone Glucuronide (M14) diffusion extracellular to periplasm
   Deaminated Amiodarone Glucuronide (M14) [extracellular space] <=> Deaminated Amiodarone Glucuronide (M14) [periplasm]

377. Glucuronate transport in via proton symport Deaminated Amiodarone Glucuronide (M14), periplasmatic
   Deaminated Amiodarone Glucuronide (M14) [periplasm] + H+ [periplasm] => Deaminated Amiodarone Glucuronide (M14) [cytosol] + H+ [cytosol]

378. beta-glucuronidase reaction product export Deaminated Amiodarone (M5), periplasmatic
   Deaminated Amiodarone (M5) [cytosol] => Deaminated Amiodarone (M5) [periplasm]

379. Deaminated Amiodarone (M5) diffusion extracellular to periplasm
   Deaminated Amiodarone (M5) [extracellular space] <=> Deaminated Amiodarone (M5) [periplasm]

380. 2-deoxyadenosine diffusion extracellular to periplasm
   2-deoxyadenosine [extracellular space] <=> 2-deoxyadenosine [periplasm]

381. deoxyadenosine transport in via proton symport reversible, periplasmatic
   2-deoxyadenosine [periplasm] + H+ [periplasm] <=> 2-deoxyadenosine [cytosol] + H+ [cytosol]

382. Diclofenac Acyl Glucuronide diffusion extracellular to periplasm
   Diclofenac Acyl Glucuronide [extracellular space] <=> Diclofenac Acyl Glucuronide [periplasm]

383. Glucuronate transport in via proton symport Diclofenac Acyl Glucuronide, periplasmatic
   Diclofenac Acyl Glucuronide [periplasm] + H+ [periplasm] => Diclofenac Acyl Glucuronide [cytosol] + H+ [cytosol]

384. beta-glucuronidase reaction product export Diclofenac, periplasmatic
   Diclofenac [cytosol] => Diclofenac [periplasm]

385. Diclofenac diffusion extracellular to periplasm
   Diclofenac [extracellular space] <=> Diclofenac [periplasm]

386. deoxycholic acid diffusion extracellular to periplasm
   deoxycholic acid [extracellular space] <=> deoxycholic acid [periplasm]

387. Deoxycytidine diffusion extracellular to periplasm
   Deoxycytidine [extracellular space] <=> Deoxycytidine [periplasm]

388. deoxycytidine transport in via proton symport reversible, periplasmatic
   Deoxycytidine [periplasm] + H+ [periplasm] <=> Deoxycytidine [cytosol] + H+ [cytosol]

389. Di-N-Desethylamiodarone Glucuronide Conjugate (DDEA_Glc)  diffusion extracellular to periplasm
   Di-N-Desethylamiodarone Glucuronide Conjugate (DDEA_Glc) [extracellular space] <=> Di-N-Desethylamiodarone Glucuronide Conjugate (DDEA_Glc) [periplasm]

390. Glucuronate transport in via proton symport Di-N-Desethylamiodarone Glucuronide Conjugate (DDEA_Glc), periplasmatic
   Di-N-Desethylamiodarone Glucuronide Conjugate (DDEA_Glc) [periplasm] + H+ [periplasm] => Di-N-Desethylamiodarone Glucuronide Conjugate (DDEA_Glc) [cytosol] + H+ [cytosol]

391. beta-glucuronidase reaction product export Di-N-Desethylamiodarone (DDEA), periplasmatic
   Di-N-Desethylamiodarone (DDEA) [cytosol] => Di-N-Desethylamiodarone (DDEA) [periplasm]

392. Di-N-Desethylamiodarone (DDEA)  diffusion extracellular to periplasm
   Di-N-Desethylamiodarone (DDEA) [extracellular space] <=> Di-N-Desethylamiodarone (DDEA) [periplasm]

393. Desmethylastemozole Glucuronide diffusion extracellular to periplasm
   Desmethylastemozole Glucuronide [extracellular space] <=> Desmethylastemozole Glucuronide [periplasm]

394. Glucuronate transport in via proton symport Desmethylastemozole Glucuronide, periplasmatic
   Desmethylastemozole Glucuronide [periplasm] + H+ [periplasm] => Desmethylastemozole Glucuronide [cytosol] + H+ [cytosol]

395. beta-glucuronidase reaction product export Desmethylastemizole, periplasmatic
   Desmethylastemizole [cytosol] => Desmethylastemizole [periplasm]

396. Desmethylastemizole diffusion extracellular to periplasm
   Desmethylastemizole [extracellular space] <=> Desmethylastemizole [periplasm]

397. Gemcitabine diffusion extracellular to periplasm
   Gemcitabine [extracellular space] <=> Gemcitabine [periplasm]

398. Cytidine Deaminase (Gemcitabine), periplasmatic
   Gemcitabine + H2O + H+ => 2,2-Difluorodeoxyuridine + Ammonium  (periplasm)

399. 2,2-Difluorodeoxyuridine diffusion extracellular to periplasm
   2,2-Difluorodeoxyuridine [extracellular space] <=> 2,2-Difluorodeoxyuridine [periplasm]

400. glycochenodeoxycholate diffusion extracellular to periplasm
   glycochenodeoxycholate [extracellular space] <=> glycochenodeoxycholate [periplasm]

401. Deoxyguanosine diffusion extracellular to periplasm
   Deoxyguanosine [extracellular space] <=> Deoxyguanosine [periplasm]

402. deoxyguanosine transport in via proton symport, periplasmatic
   Deoxyguanosine [periplasm] + H+ [periplasm] => Deoxyguanosine [cytosol] + H+ [cytosol]

403. 5,6-Dihydro-5-fluorouracil diffusion extracellular to periplasm
   5,6-Dihydro-5-fluorouracil [extracellular space] <=> 5,6-Dihydro-5-fluorouracil [periplasm]

404. 5,6-Dihydro 5-Fluoro Uracil Transport via Faciliated Diffusion, periplasmatic
   5,6-Dihydro-5-fluorouracil [periplasm] <=> 5,6-Dihydro-5-fluorouracil [cytosol]

405. Digoxin 16-Glucuronide diffusion extracellular to periplasm
   Digoxin 16-Glucuronide [extracellular space] <=> Digoxin 16-Glucuronide [periplasm]

406. Glucuronate transport in via proton symport Digoxin 16-Glucuronide, periplasmatic
   Digoxin 16-Glucuronide [periplasm] + H+ [periplasm] => Digoxin 16-Glucuronide [cytosol] + H+ [cytosol]

407. beta-glucuronidase reaction product export Digoxin, periplasmatic
   Digoxin [cytosol] => Digoxin [periplasm]

408. Digoxin diffusion extracellular to periplasm
   Digoxin [extracellular space] <=> Digoxin [periplasm]

409. Deoxyinosine diffusion extracellular to periplasm
   Deoxyinosine [extracellular space] <=> Deoxyinosine [periplasm]

410. deoxyinosine transport in via proton symport, periplasmatic
   Deoxyinosine [periplasm] + H+ [periplasm] => Deoxyinosine [cytosol] + H+ [cytosol]

411. Deleobuvir Glucuronide diffusion extracellular to periplasm
   Deleobuvir Glucuronide [extracellular space] <=> Deleobuvir Glucuronide [periplasm]

412. Glucuronate transport in via proton symport Deleobuvir Glucuronide, periplasmatic
   Deleobuvir Glucuronide [periplasm] + H+ [periplasm] => Deleobuvir Glucuronide [cytosol] + H+ [cytosol]

413. beta-glucuronidase reaction product export Deleobuvir, periplasmatic
   Deleobuvir [cytosol] => Deleobuvir [periplasm]

414. Deleobuvir diffusion extracellular to periplasm
   Deleobuvir [extracellular space] <=> Deleobuvir [periplasm]

415. Dimethylamine diffusion extracellular to periplasm
   Dimethylamine [extracellular space] <=> Dimethylamine [periplasm]

416. Dimethylamine transport via proton symport, reversible, periplasmatic
   Dimethylamine [periplasm] + H+ [periplasm] <=> Dimethylamine [cytosol] + H+ [cytosol]

417. Dimethyl sulfoxide diffusion extracellular to periplasm
   Dimethyl sulfoxide [extracellular space] <=> Dimethyl sulfoxide [periplasm]

418. Dimethyl sulfide diffusion extracellular to periplasm
   Dimethyl sulfide [extracellular space] <=> Dimethyl sulfide [periplasm]

419. beta-glucuronidase reaction product export 5-O-Desmethyl Donepezil, periplasmatic
   5-O-Desmethyl Donepezil [cytosol] => 5-O-Desmethyl Donepezil [periplasm]

420. 5-O-Desmethyl Donepezil diffusion extracellular to periplasm
   5-O-Desmethyl Donepezil [extracellular space] <=> 5-O-Desmethyl Donepezil [periplasm]

421. beta-glucuronidase reaction product export 6-O-Desmethyldonepezil, periplasmatic
   6-O-Desmethyldonepezil [cytosol] => 6-O-Desmethyldonepezil [periplasm]

422. 6-O-Desmethyldonepezil diffusion extracellular to periplasm
   6-O-Desmethyldonepezil [extracellular space] <=> 6-O-Desmethyldonepezil [periplasm]

423. Donepezil Metabolite M11 diffusion extracellular to periplasm
   Donepezil Metabolite M11 [extracellular space] <=> Donepezil Metabolite M11 [periplasm]

424. Glucuronate transport in via proton symport Donepezil Metabolite M11, periplasmatic
   Donepezil Metabolite M11 [periplasm] + H+ [periplasm] => Donepezil Metabolite M11 [cytosol] + H+ [cytosol]

425. Donepezil Metabolite M12 diffusion extracellular to periplasm
   Donepezil Metabolite M12 [extracellular space] <=> Donepezil Metabolite M12 [periplasm]

426. Glucuronate transport in via proton symport Donepezil Metabolite M12, periplasmatic
   Donepezil Metabolite M12 [periplasm] + H+ [periplasm] => Donepezil Metabolite M12 [cytosol] + H+ [cytosol]

427. Donepezil Metabolite M13 diffusion extracellular to periplasm
   Donepezil Metabolite M13 [extracellular space] <=> Donepezil Metabolite M13 [periplasm]

428. Glucuronate transport in via proton symport Donepezil Metabolite M13, periplasmatic
   Donepezil Metabolite M13 [periplasm] + H+ [periplasm] => Donepezil Metabolite M13 [cytosol] + H+ [cytosol]

429. Donepezil Metabolite M14 diffusion extracellular to periplasm
   Donepezil Metabolite M14 [extracellular space] <=> Donepezil Metabolite M14 [periplasm]

430. Glucuronate transport in via proton symport Donepezil Metabolite M14, periplasmatic
   Donepezil Metabolite M14 [periplasm] + H+ [periplasm] => Donepezil Metabolite M14 [cytosol] + H+ [cytosol]

431. beta-glucuronidase reaction product export Donepezil Metabolite M9, periplasmatic
   Donepezil Metabolite M9 [cytosol] => Donepezil Metabolite M9 [periplasm]

432. Donepezil Metabolite M9 diffusion extracellular to periplasm
   Donepezil Metabolite M9 [extracellular space] <=> Donepezil Metabolite M9 [periplasm]

433. Etravarine Dihydroxylated Glucuronide diffusion extracellular to periplasm
   Etravarine Dihydroxylated Glucuronide [extracellular space] <=> Etravarine Dihydroxylated Glucuronide [periplasm]

434. Glucuronate transport in via proton symport Etravarine Dihydroxylated Glucuronide, periplasmatic
   Etravarine Dihydroxylated Glucuronide [periplasm] + H+ [periplasm] => Etravarine Dihydroxylated Glucuronide [cytosol] + H+ [cytosol]

435. beta-glucuronidase reaction product export Etravarine Dihydroxylated (M4  M5  M6), periplasmatic
   Etravarine Dihydroxylated (M4, M5, M6) [cytosol] => Etravarine Dihydroxylated (M4, M5, M6) [periplasm]

436. Etravarine Dihydroxylated (M4, M5, M6) diffusion extracellular to periplasm
   Etravarine Dihydroxylated (M4, M5, M6) [extracellular space] <=> Etravarine Dihydroxylated (M4, M5, M6) [periplasm]

437. Dihydroxyvoriconazole Glucuronide diffusion extracellular to periplasm
   Dihydroxyvoriconazole Glucuronide [extracellular space] <=> Dihydroxyvoriconazole Glucuronide [periplasm]

438. Glucuronate transport in via proton symport Dihydroxyvoriconazole Glucuronide, periplasmatic
   Dihydroxyvoriconazole Glucuronide [periplasm] + H+ [periplasm] => Dihydroxyvoriconazole Glucuronide [cytosol] + H+ [cytosol]

439. beta-glucuronidase reaction product export Dihydroxyvoriconazole, periplasmatic
   Dihydroxyvoriconazole [cytosol] => Dihydroxyvoriconazole [periplasm]

440. Dihydroxyvoriconazole diffusion extracellular to periplasm
   Dihydroxyvoriconazole [extracellular space] <=> Dihydroxyvoriconazole [periplasm]

441. 2-deoxy-D-ribose diffusion extracellular to periplasm
   2-deoxy-D-ribose [extracellular space] <=> 2-deoxy-D-ribose [periplasm]

442. Deoxyribose transport via ABC system, periplasmatic
   ATP [cytosol] + 2-deoxy-D-ribose [periplasm] + H2O [cytosol] => ADP [cytosol] + 2-deoxy-D-ribose [cytosol] + H+ [cytosol] + phosphate [cytosol]

443. Deoxyuridine diffusion extracellular to periplasm
   Deoxyuridine [extracellular space] <=> Deoxyuridine [periplasm]

444. deoxyuridine transport in via proton symport, periplasmatic
   Deoxyuridine [periplasm] + H+ [periplasm] => Deoxyuridine [cytosol] + H+ [cytosol]

445. Dextrorphan O-Glucuronide diffusion extracellular to periplasm
   Dextrorphan O-Glucuronide [extracellular space] <=> Dextrorphan O-Glucuronide [periplasm]

446. Glucuronate transport in via proton symport Dextrorphan O-Glucuronide, periplasmatic
   Dextrorphan O-Glucuronide [periplasm] + H+ [periplasm] => Dextrorphan O-Glucuronide [cytosol] + H+ [cytosol]